test_dfba_model (Halo-GEM): Reactions with no subsystem (part 2 of 7)
Organism: an organism that the file does not name
2016 reactions and 418 genes.

175. S-adenosyl-L-methionine:glutathione methyltransferase (No2)
   pmet_RXN-19922 + 1.22074e-06 prot_TD01GL003319 → S-Adenosyl-L-homocysteine + H+ + S-methylglutathione  (cytosol)
   Genes: TD01GL003319

176. protein-histidine pros kinase;protein-histidine pros-kinase (arm)
   ATP + Protein-Histidines → pmet_2.7.13.1-RXN  (cytosol)

177. protein-histidine pros kinase;protein-histidine pros-kinase (No1), EC 2.7.13.1
   pmet_2.7.13.1-RXN + 2.77778e-10 prot_TD01GL003125 → ADP + H+ + Protein-pi-phospho-L-histidines  (cytosol)
   Genes: TD01GL003125
   KEGG R02625

178. protein-histidine pros kinase;protein-histidine pros-kinase (No2), EC 2.7.13.1
   pmet_2.7.13.1-RXN + 3.67946e-05 prot_TD01GL003482 → ADP + H+ + Protein-pi-phospho-L-histidines  (cytosol)
   Genes: TD01GL003482
   KEGG R02625

179. protein-histidine pros kinase;protein-histidine pros-kinase (No3), EC 2.7.13.1
   pmet_2.7.13.1-RXN + 2.71561e-05 prot_TD01GL001431 → ADP + H+ + Protein-pi-phospho-L-histidines  (cytosol)
   Genes: TD01GL001431
   KEGG R02625

180. alkyl hydroperoxide reductase (arm)
   Alkyl-Hydro-Peroxides + NADH + H+ → pmet_R4-RXN  (cytosol)

181. alkyl hydroperoxide reductase (No1)
   pmet_R4-RXN + 7.79481e-08 prot_TD01GL001194 → Alcohols + H2O + NAD+  (cytosol)
   Genes: TD01GL001194

182. alkyl hydroperoxide reductase (No2)
   pmet_R4-RXN + 0.00355543 prot_TD01GL001193 → Alcohols + H2O + NAD+  (cytosol)
   Genes: TD01GL001193

183. NADH:menaquinone oxidoreductase
   Menaquinones + NADH + H+ → MQH2 + NAD+  (cytosol)
   Genes: TD01GL001223

184. thiol-disulfide exchange
   CPLX0-8004 + a reduced thioredoxin 1 → CPLX-9344 + an oxidized thioredoxin 1  (cytosol)
   Genes: TD01GL002041

185. N-carbamoyl-L-amino-acid hydrolase (arm)
   H2O + N-Carbamoyl-L-Amino-Acids + 2 H+ → pmet_3.5.1.87-RXN  (cytosol)

186. N-carbamoyl-L-amino-acid hydrolase (No1), EC 3.5.1.87
   pmet_3.5.1.87-RXN + 0.00413 prot_TD01GL003387 → ammonium + CO2 + L-Amino-Acids  (cytosol)
   Genes: TD01GL003387
   KEGG R05782

187. N-carbamoyl-L-amino-acid hydrolase (No2), EC 3.5.1.87
   pmet_3.5.1.87-RXN + 0.000294469 prot_TD01GL003366 → ammonium + CO2 + L-Amino-Acids  (cytosol)
   Genes: TD01GL003366
   KEGG R05782

188. RNA decapping hydrolase
   a 5'-NAD-capped-[RNA] + H2O → a 5'-phospho-adenosine-[RNA] + NMN + 2 H+  (cytosol)
   Genes: TD01GL001773

189. D-selenomethionine transport
   ATP + H2O → ADP + H+ + phosphate  (cytosol)
   Genes: TD01GL001757 or TD01GL001661 or TD01GL001663 or TD01GL001662 or TD01GL000499

190. 3-isopropylmalate dehydrogenase (decarboxylating);beta-isopropylmalate dehydrogenase (arm)
   3-Carboxy-2-hydroxy-4-methylpentanoate + NAD+ → pmet_RXN-13158  (cytosol)

191. 3-isopropylmalate dehydrogenase (decarboxylating);beta-isopropylmalate dehydrogenase (No1), EC 1.1.1.85
   pmet_RXN-13158 + 0.000305924 prot_TD01GL002676 → 4-Methyl-2-oxopentanoate + CO2 + NADH  (cytosol)
   Genes: TD01GL002676
   Rhea 32272

192. 3-isopropylmalate dehydrogenase (decarboxylating);beta-isopropylmalate dehydrogenase (No2), EC 1.1.1.85
   pmet_RXN-13158 + 1.61911e-06 prot_TD01GL001629 → 4-Methyl-2-oxopentanoate + CO2 + NADH  (cytosol)
   Genes: TD01GL001629
   Rhea 32272

193. uracil-DNA glycosylase;uracil DNA glycosylase (arm)
   H2O + DNA-with-Uracils → pmet_RXN0-2584  (cytosol)

194. uracil-DNA glycosylase;uracil DNA glycosylase (No1), EC 3.2.2.27
   pmet_RXN0-2584 + 0.0386275 prot_TD01GL002020 → DNA with removed adenine mismatch leaving an AP site + Uracil  (cytosol)
   Genes: TD01GL002020

195. uracil-DNA glycosylase;uracil DNA glycosylase (No2), EC 3.2.2.27
   pmet_RXN0-2584 + 9.35443e-05 prot_TD01GL001668 → DNA with removed adenine mismatch leaving an AP site + Uracil  (cytosol)
   Genes: TD01GL001668

196. 10-formyltetrahydrofolate:L-methionyl-tRNAfMet N-formyltransferase
   10-Formyltetrahydrofolate + L-methionyl-tRNA(fMet) → N-formyl-L-methionyl-tRNA(fMet) + H+ + 5,6,7,8-Tetrahydrofolate  (cytosol)
   Genes: TD01GL000635

197. selenite  ABC transporter;selenite ABC transporter
   ATP [cytosol] + H2O [cytosol] + Selenite [periplasm] → ADP [cytosol] + H+ [cytosol] + phosphate [cytosol] + Selenite [cytosol]
   Genes: TD01GL001218 or TD01GL003011 or TD01GL001220 or TD01GL001219 or TD01GL001221

198. transport of phosphate (arm)
   ATP [cytosol] + H2O [cytosol] + Phosphate [periplasm] → pmet_ABC-27-RXN [cytosol]

199. transport of phosphate (No1), EC 7.3.2.1
   pmet_ABC-27-RXN + 3.02729e-05 prot_TD01GL001289 → ADP + H+ + 2 phosphate  (cytosol)
   Genes: TD01GL001289

200. transport of phosphate (No2), EC 7.3.2.1
   pmet_ABC-27-RXN + 0.0094681 prot_TD01GL003732 → ADP + H+ + 2 phosphate  (cytosol)
   Genes: TD01GL003732

201. lipid II flippase
   ditrans,octacis-undecaprenyldiphospho-[(N-acetyl-beta-D-glucosaminyl)-(1,4)-]-N-acetyl-alpha-D-muramoyl-L-alanyl-gamma-D-glutamyl-meso-2,6-diaminopimeloyl-D-alanyl-D-alanine [cytosol] → C6 [periplasm]
   Genes: TD01GL003252

202. Transport of L-Ala-D-Glu-meso-A2pm (arm)
   ATP [cytosol] + H2O [cytosol] + L-ALA-GAMMA-D-GLU-DAP [periplasm] → pmet_TRANS-RXN0-268 [cytosol]

203. Transport of L-Ala-D-Glu-meso-A2pm (No1), EC 7.4.2.6
   pmet_TRANS-RXN0-268 + 0.00119376 prot_TD01GL000480 → ADP + L-alanyl-gamma-D-glutamyl-meso-diaminopimelate + H+ + phosphate  (cytosol)
   Genes: TD01GL000480

204. Transport of L-Ala-D-Glu-meso-A2pm (No2), EC 7.4.2.6
   pmet_TRANS-RXN0-268 + 0.122029 prot_TD01GL000479 → ADP + L-alanyl-gamma-D-glutamyl-meso-diaminopimelate + H+ + phosphate  (cytosol)
   Genes: TD01GL000479

205. Transport of L-Ala-D-Glu-meso-A2pm (No3), EC 7.4.2.6
   pmet_TRANS-RXN0-268 + 0.00624427 prot_TD01GL001548 → ADP + L-alanyl-gamma-D-glutamyl-meso-diaminopimelate + H+ + phosphate  (cytosol)
   Genes: TD01GL001548

206. Transport of L-Ala-D-Glu-meso-A2pm (No4), EC 7.4.2.6
   pmet_TRANS-RXN0-268 + 1.06206e-07 prot_TD01GL000601 → ADP + L-alanyl-gamma-D-glutamyl-meso-diaminopimelate + H+ + phosphate  (cytosol)
   Genes: TD01GL000601

207. Transport of L-Ala-D-Glu-meso-A2pm (No5), EC 7.4.2.6
   pmet_TRANS-RXN0-268 + 0.00048837 prot_TD01GL000600 → ADP + L-alanyl-gamma-D-glutamyl-meso-diaminopimelate + H+ + phosphate  (cytosol)
   Genes: TD01GL000600

208. Transport of L-Ala-D-Glu-meso-A2pm (No6), EC 7.4.2.6
   pmet_TRANS-RXN0-268 + 0.000208036 prot_TD01GL000481 → ADP + L-alanyl-gamma-D-glutamyl-meso-diaminopimelate + H+ + phosphate  (cytosol)
   Genes: TD01GL000481

209. n-hexane efflux pump
   CPD-9288 [cytosol] + H+ [cytosol] → CPD-9288 [periplasm] + H+ [periplasm]
   Genes: TD01GL001036 or TD01GL001201 or TD01GL001039

210. N-acetyl-D-galactosamine PTS;N-acetylglucosamine PTS permease;N-acetyl-D-glucosamine PTS permease (No1), EC 2.7.1.193
   Hpr-pi-phospho-L-histidines [cytosol] + N-Acetyl-D-glucosamine [periplasm] + 0.000765011 prot_TD01GL001072 [periplasm] → Hpr-Histidine [cytosol] + N-Acetyl-D-glucosamine 6-phosphate [cytosol]
   Genes: TD01GL001072
   Rhea 49241

211. putrescine/spermidine ABC transporter (arm)
   ATP [cytosol] + H2O [cytosol] + Spermidine [periplasm] → pmet_ABC-24-RXN [cytosol]

212. putrescine/spermidine ABC transporter (No1), EC 7.6.2.11
   pmet_ABC-24-RXN + 0.000566791 prot_TD01GL003167 → ADP + H+ + phosphate + Spermidine  (cytosol)
   Genes: TD01GL003167

213. putrescine/spermidine ABC transporter (No2), EC 7.6.2.11
   pmet_ABC-24-RXN + 0.000907749 prot_TD01GL003428 → ADP + H+ + phosphate + Spermidine  (cytosol)
   Genes: TD01GL003428

214. putrescine/spermidine ABC transporter (No3), EC 7.6.2.11
   pmet_ABC-24-RXN + 0.00291669 prot_TD01GL003311 → ADP + H+ + phosphate + Spermidine  (cytosol)
   Genes: TD01GL003311

215. lanthionine ABC transporter (arm)
   ATP [cytosol] + H2O [cytosol] + CPD-3736 [periplasm] → pmet_TRANS-RXN0-513 [cytosol]

216. lanthionine ABC transporter (No1)
   pmet_TRANS-RXN0-513 + 0.0481102 prot_TD01GL002680 → ADP + CPD-3736 + H+ + phosphate  (cytosol)
   Genes: TD01GL002680

217. lanthionine ABC transporter (No2)
   pmet_TRANS-RXN0-513 + 0.00112864 prot_TD01GL003255 → ADP + CPD-3736 + H+ + phosphate  (cytosol)
   Genes: TD01GL003255

218. lanthionine ABC transporter (No3)
   pmet_TRANS-RXN0-513 + 3.39796e-07 prot_TD01GL001623 → ADP + CPD-3736 + H+ + phosphate  (cytosol)
   Genes: TD01GL001623

219. lanthionine ABC transporter (No4)
   pmet_TRANS-RXN0-513 + 3.03594e-07 prot_TD01GL003254 → ADP + CPD-3736 + H+ + phosphate  (cytosol)
   Genes: TD01GL003254

220. lanthionine ABC transporter (No5)
   pmet_TRANS-RXN0-513 + 2.11572e-06 prot_TD01GL003256 → ADP + CPD-3736 + H+ + phosphate  (cytosol)
   Genes: TD01GL003256

221. nitroimidazole export
   CPD-14545 [cytosol] → CPD-14545 [periplasm]
   Genes: TD01GL001697

222. N-acetyl-DL-methionine transport
   ATP [cytosol] + H2O [cytosol] + CPD-3738 [periplasm] → ADP [cytosol] + CPD-3738 [cytosol] + H+ [cytosol] + phosphate [cytosol]
   Genes: TD01GL001757 or TD01GL001661 or TD01GL001663 or TD01GL001662 or TD01GL000499

223. transport of beta-D-galactofuranose (arm)
   ATP [cytosol] + H2O [cytosol] + CPD0-2485 [periplasm] → pmet_TRANS-RXN0-492 [cytosol]

224. transport of beta-D-galactofuranose (No1), EC 7.5.2.9
   pmet_TRANS-RXN0-492 + 5.45957e-05 prot_TD01GL003417 → ADP + CPD0-2485 + H+ + phosphate  (cytosol)
   Genes: TD01GL003417

225. transport of beta-D-galactofuranose (No2), EC 7.5.2.9
   pmet_TRANS-RXN0-492 + 2.15581 prot_TD01GL003418 → ADP + CPD0-2485 + H+ + phosphate  (cytosol)
   Genes: TD01GL003418

226. inosine:H+ antiporter
   Inosine [cytosol] + H+ [periplasm] → Inosine [periplasm] + H+ [cytosol]
   Genes: TD01GL000366

227. ethidium efflux pump
   CPD0-1938 [cytosol] + H+ [cytosol] → CPD0-1938 [periplasm] + H+ [periplasm]
   Genes: TD01GL001036 or TD01GL001201 or TD01GL001039

228. canavanine exporter
   Canavanine [cytosol] → Canavanine [periplasm]
   Genes: TD01GL000853

229. transport of ferric coprogen
   CPD0-621 [extracellular space] + H+ [periplasm] → CPD0-621 [periplasm] + H+ [extracellular space]
   Genes: TD01GL003596

230. ferric coprogen ABC transporter
   ATP [cytosol] + H2O [cytosol] + CPD0-621 [periplasm] → ADP [cytosol] + CPD0-621 [cytosol] + H+ [cytosol] + phosphate [cytosol]
   Genes: TD01GL000852 or TD01GL003408 or TD01GL000847 or TD01GL000229 or TD01GL003663

231. L-cystine ABC transporter (arm)
   ATP [cytosol] + H2O [cytosol] + Cystine [periplasm] → pmet_TRANS-RXN0-593 [cytosol]

232. L-cystine ABC transporter (No1), EC 7.4.2.12
   pmet_TRANS-RXN0-593 + 0.000390479 prot_TD01GL002680 → ADP + Cystine + H+ + phosphate  (cytosol)
   Genes: TD01GL002680

233. L-cystine ABC transporter (No2), EC 7.4.2.12
   pmet_TRANS-RXN0-593 + 5.1168e-06 prot_TD01GL003255 → ADP + Cystine + H+ + phosphate  (cytosol)
   Genes: TD01GL003255

234. L-cystine ABC transporter (No3), EC 7.4.2.12
   pmet_TRANS-RXN0-593 + 3.76468e-05 prot_TD01GL001623 → ADP + Cystine + H+ + phosphate  (cytosol)
   Genes: TD01GL001623

235. L-cystine ABC transporter (No4), EC 7.4.2.12
   pmet_TRANS-RXN0-593 + 0.0619803 prot_TD01GL003254 → ADP + Cystine + H+ + phosphate  (cytosol)
   Genes: TD01GL003254

236. L-cystine ABC transporter (No5), EC 7.4.2.12
   pmet_TRANS-RXN0-593 + 1.52767e-07 prot_TD01GL003256 → ADP + Cystine + H+ + phosphate  (cytosol)
   Genes: TD01GL003256

237. Transport of a dipeptide (arm)
   ATP [cytosol] + H2O [cytosol] + DIPEPTIDES [periplasm] → pmet_ABC-8-RXN [cytosol]

238. Transport of a dipeptide (No1), EC 7.4.2.9
   pmet_ABC-8-RXN + 0.000244418 prot_TD01GL001551 → ADP + DIPEPTIDES + H+ + phosphate  (cytosol)
   Genes: TD01GL001551

239. nonspecific dipeptidase (No1), EC 3.4.13.18
   H2O + DIPEPTIDES + 0.000143109 prot_TD01GL003160 → 2 Amino-Acids-20  (cytosol)
   Genes: TD01GL003160

240. Transport of a dipeptide (No2), EC 7.4.2.9
   pmet_ABC-8-RXN + 1.81785e-06 prot_TD01GL001549 → ADP + DIPEPTIDES + H+ + phosphate  (cytosol)
   Genes: TD01GL001549

241. Transport of a dipeptide (No3), EC 7.4.2.9
   pmet_ABC-8-RXN + 4.2792e-05 prot_TD01GL001547 → ADP + DIPEPTIDES + H+ + phosphate  (cytosol)
   Genes: TD01GL001547

242. Transport of a dipeptide (No4), EC 7.4.2.9
   pmet_ABC-8-RXN + 0.0190657 prot_TD01GL000688 → ADP + DIPEPTIDES + H+ + phosphate  (cytosol)
   Genes: TD01GL000688

243. Transport of a dipeptide (No5), EC 7.4.2.9
   pmet_ABC-8-RXN + 1.10102e-08 prot_TD01GL001550 → ADP + DIPEPTIDES + H+ + phosphate  (cytosol)
   Genes: TD01GL001550

244. Transport of a dipeptide (No6), EC 7.4.2.9
   pmet_ABC-8-RXN + 0.000376335 prot_TD01GL001093 → ADP + DIPEPTIDES + H+ + phosphate  (cytosol)
   Genes: TD01GL001093

245. transport of ferric enterobactin (arm)
   ATP [cytosol] + H2O [cytosol] + FERRIC-ENTEROBACTIN-COMPLEX [periplasm] → pmet_ABC-10-RXN [cytosol]

246. transport of ferric enterobactin (No1), EC 7.2.2.17
   pmet_ABC-10-RXN + 4.20388e-05 prot_TD01GL003598 → ADP + FERRIC-ENTEROBACTIN-COMPLEX + H+ + phosphate  (cytosol)
   Genes: TD01GL003598

247. transport of ferric enterobactin (No2), EC 7.2.2.17
   pmet_ABC-10-RXN + 0.000431945 prot_TD01GL002874 → ADP + FERRIC-ENTEROBACTIN-COMPLEX + H+ + phosphate  (cytosol)
   Genes: TD01GL002874

248. transport of ferric enterobactin (No3), EC 7.2.2.17
   pmet_ABC-10-RXN + 0.00112332 prot_TD01GL002876 → ADP + FERRIC-ENTEROBACTIN-COMPLEX + H+ + phosphate  (cytosol)
   Genes: TD01GL002876

249. transport of ferric enterobactin (No4), EC 7.2.2.17
   pmet_ABC-10-RXN + 4.73739e-05 prot_TD01GL003599 → ADP + FERRIC-ENTEROBACTIN-COMPLEX + H+ + phosphate  (cytosol)
   Genes: TD01GL003599

250. transport of ferric enterobactin (No5), EC 7.2.2.17
   pmet_ABC-10-RXN + 1.5348e-05 prot_TD01GL002074 → ADP + FERRIC-ENTEROBACTIN-COMPLEX + H+ + phosphate  (cytosol)
   Genes: TD01GL002074

251. decanoate efflux pump
   decanoate [cytosol] + H+ [cytosol] → CPD-3617 [periplasm] + H+ [periplasm]
   Genes: TD01GL001036 or TD01GL001201 or TD01GL001039

252. novobiocin efflux pump
   CPD-15417 [cytosol] + H+ [cytosol] → Novobiocin [periplasm] + H+ [periplasm]
   Genes: TD01GL001037 or TD01GL001036 or TD01GL002880 or TD01GL002553

253. cefoperazone ABC exporter (arm)
   ATP + H2O + CPD-19953 → pmet_TRANS-RXN-366  (cytosol)

254. cefoperazone ABC exporter (No1), EC 7.6.2.2
   pmet_TRANS-RXN-366 [cytosol] + 2.12915e-06 prot_TD01GL001132 [cytosol] → ADP [cytosol] + CPD-19953 [periplasm] + H+ [cytosol] + phosphate [cytosol]
   Genes: TD01GL001132

255. cefoperazone ABC exporter (No2), EC 7.6.2.2
   pmet_TRANS-RXN-366 [cytosol] + 0.00221819 prot_TD01GL003280 [cytosol] → ADP [cytosol] + CPD-19953 [periplasm] + H+ [cytosol] + phosphate [cytosol]
   Genes: TD01GL003280

256. transport of poly-beta-1,6-N-acetyl-D-glucosamine
   CPD0-1192 [cytosol] → CPD0-1192 [periplasm]
   Genes: TD01GL001853

257. L-methionine S-oxide transport
   ATP [cytosol] + H2O [cytosol] + L-Methionine-sulfoxides [periplasm] → ADP [cytosol] + L-methionine-R-sulfoxide [cytosol] + H+ [cytosol] + phosphate [cytosol]
   Genes: TD01GL001757 or TD01GL001661 or TD01GL001663 or TD01GL001662 or TD01GL000499

258. nalidixate efflux pump
   CPD-21025 [cytosol] + H+ [cytosol] → CPD-21025 [periplasm] + H+ [periplasm]
   Genes: TD01GL001036

259. D-cystine ABC transporter (arm)
   ATP [cytosol] + H2O [cytosol] + CPD0-1564 [periplasm] → pmet_TRANS-RXN-290 [cytosol]

260. D-cystine ABC transporter (No1), EC 7.4.2.12
   pmet_TRANS-RXN-290 + 1.16572e-07 prot_TD01GL002680 → ADP + CPD0-1564 + H+ + phosphate  (cytosol)
   Genes: TD01GL002680

261. D-cystine ABC transporter (No2), EC 7.4.2.12
   pmet_TRANS-RXN-290 + 7.64254e-05 prot_TD01GL003255 → ADP + CPD0-1564 + H+ + phosphate  (cytosol)
   Genes: TD01GL003255

262. D-cystine ABC transporter (No3), EC 7.4.2.12
   pmet_TRANS-RXN-290 + 0.00103715 prot_TD01GL001623 → ADP + CPD0-1564 + H+ + phosphate  (cytosol)
   Genes: TD01GL001623

263. D-cystine ABC transporter (No4), EC 7.4.2.12
   pmet_TRANS-RXN-290 + 4.25004e-07 prot_TD01GL003254 → ADP + CPD0-1564 + H+ + phosphate  (cytosol)
   Genes: TD01GL003254

264. D-cystine ABC transporter (No5), EC 7.4.2.12
   pmet_TRANS-RXN-290 + 27.7778 prot_TD01GL003256 → ADP + CPD0-1564 + H+ + phosphate  (cytosol)
   Genes: TD01GL003256

265. long-chain fatty acid outer membrane porin bacteriophage T2 binding
   Long-Chain-Fatty-Acids [periplasm] → Long-Chain-Fatty-Acids [cytosol]
   Genes: TD01GL000477

266. homocystine ABC transporter (arm)
   ATP [cytosol] + H2O [cytosol] + Homocystine [periplasm] → pmet_TRANS-RXN0-617 [cytosol]

267. homocystine ABC transporter (No1)
   pmet_TRANS-RXN0-617 + 0.004271 prot_TD01GL002680 → ADP + Homocystine + H+ + phosphate  (cytosol)
   Genes: TD01GL002680

268. homocystine ABC transporter (No2)
   pmet_TRANS-RXN0-617 + 6.91332e-05 prot_TD01GL003255 → ADP + Homocystine + H+ + phosphate  (cytosol)
   Genes: TD01GL003255

269. homocystine ABC transporter (No3)
   pmet_TRANS-RXN0-617 + 0.00136868 prot_TD01GL001623 → ADP + Homocystine + H+ + phosphate  (cytosol)
   Genes: TD01GL001623

270. homocystine ABC transporter (No4)
   pmet_TRANS-RXN0-617 + 1.07357 prot_TD01GL003254 → ADP + Homocystine + H+ + phosphate  (cytosol)
   Genes: TD01GL003254

271. homocystine ABC transporter (No5)
   pmet_TRANS-RXN0-617 + 1.74646e-06 prot_TD01GL003256 → ADP + Homocystine + H+ + phosphate  (cytosol)
   Genes: TD01GL003256

272. djenkolate ABC transporter (arm)
   ATP [cytosol] + H2O [cytosol] + CPD-3740 [periplasm] → pmet_TRANS-RXN0-508 [cytosol]

273. djenkolate ABC transporter (No1)
   pmet_TRANS-RXN0-508 + 0.033222 prot_TD01GL002680 → ADP + CPD-3740 + H+ + phosphate  (cytosol)
   Genes: TD01GL002680

274. djenkolate ABC transporter (No2)
   pmet_TRANS-RXN0-508 + 0.00282377 prot_TD01GL003255 → ADP + CPD-3740 + H+ + phosphate  (cytosol)
   Genes: TD01GL003255

275. djenkolate ABC transporter (No3)
   pmet_TRANS-RXN0-508 + 0.00845674 prot_TD01GL001623 → ADP + CPD-3740 + H+ + phosphate  (cytosol)
   Genes: TD01GL001623

276. djenkolate ABC transporter (No4)
   pmet_TRANS-RXN0-508 + 2.02076e-05 prot_TD01GL003254 → ADP + CPD-3740 + H+ + phosphate  (cytosol)
   Genes: TD01GL003254

277. djenkolate ABC transporter (No5)
   pmet_TRANS-RXN0-508 + 0.000307391 prot_TD01GL003256 → ADP + CPD-3740 + H+ + phosphate  (cytosol)
   Genes: TD01GL003256

278. transport of a quarternary amine (arm)
   ATP [cytosol] + H2O [cytosol] + Quaternary-Amines [periplasm] → pmet_RXN-8638 [cytosol]

279. transport of a quarternary amine (No1), EC 7.6.2.9
   pmet_RXN-8638 + 2.04196e-05 prot_TD01GL002889 → ADP + H+ + phosphate + Quaternary-Amines  (cytosol)
   Genes: TD01GL002889

280. transport of a quarternary amine (No2), EC 7.6.2.9
   pmet_RXN-8638 + 0.000150258 prot_TD01GL002335 → ADP + H+ + phosphate + Quaternary-Amines  (cytosol)
   Genes: TD01GL002335

281. transport of a quarternary amine (No3), EC 7.6.2.9
   pmet_RXN-8638 + 1.1315e-07 prot_TD01GL002888 → ADP + H+ + phosphate + Quaternary-Amines  (cytosol)
   Genes: TD01GL002888

282. gentamicin efflux pump
   Gentamycins [cytosol] + H+ [cytosol] → Gentamycins [periplasm] + H+ [periplasm]
   Genes: TD01GL001036

283. ferric dihyroxybenzoylserine outer membrane transporter
   CPD0-2482 [periplasm] → CPD0-2482 [cytosol]
   Genes: TD01GL002881 or TD01GL002878

284. flavin mononucleotide (FMN) export
   FMN [cytosol] → FMN [periplasm]
   Genes: TD01GL001838

285. transport of ferric dicitrate (arm)
   ATP [cytosol] + H2O [cytosol] + FERRIC-CITRATE-COMPLEX [periplasm] → pmet_ABC-9-RXN [cytosol]

286. transport of ferric dicitrate (No1), EC 7.2.2.18
   pmet_ABC-9-RXN + 2.00666e-05 prot_TD01GL001461 → ADP + FERRIC-CITRATE-COMPLEX + H+ + phosphate  (cytosol)
   Genes: TD01GL001461

287. transport of ferric dicitrate (No2), EC 7.2.2.18
   pmet_ABC-9-RXN + 5.10689e-07 prot_TD01GL002875 → ADP + FERRIC-CITRATE-COMPLEX + H+ + phosphate  (cytosol)
   Genes: TD01GL002875

288. transport of ferric dicitrate (No3), EC 7.2.2.18
   pmet_ABC-9-RXN + 0.0149779 prot_TD01GL001460 → ADP + FERRIC-CITRATE-COMPLEX + H+ + phosphate  (cytosol)
   Genes: TD01GL001460

289. transport of ferric dicitrate (No4), EC 7.2.2.18
   pmet_ABC-9-RXN + 0.000471813 prot_TD01GL001457 → ADP + FERRIC-CITRATE-COMPLEX + H+ + phosphate  (cytosol)
   Genes: TD01GL001457

290. enterobactin efflux pump
   Enterochelin [cytosol] + H+ [cytosol] → Enterochelin [periplasm] + H+ [periplasm]
   Genes: TD01GL001036 or TD01GL001201 or TD01GL001039

291. selenate ABC transporter;selenate  ABC transporter
   ATP [cytosol] + H2O [cytosol] + Selenate [periplasm] → ADP [cytosol] + H+ [cytosol] + phosphate [cytosol] + Selenate [cytosol]
   Genes: TD01GL001218 or TD01GL003011 or TD01GL001220 or TD01GL001219 or TD01GL001221

292. acriflavin efflux pump;acriflavine efflux pump
   CPD-21070 [periplasm] + H+ [periplasm] → CPD-21070 [cytosol] + H+ [cytosol]
   Genes: TD01GL001036 or TD01GL001201 or TD01GL001039

293. nitrite transporter NirC;transport of nitrite
   Nitrite [cytosol] → Nitrite [periplasm]
   Genes: TD01GL002117

294. acetoacetate transporter
   Acetoacetate [periplasm] → Acetoacetate [cytosol]
   Genes: TD01GL003146

295. sulfadiazine efflux pump
   CPD-20940 [cytosol] + H+ [cytosol] → CPD-20940 [periplasm] + H+ [periplasm]
   Genes: TD01GL003719

296. transport of a glycerophosphodiester (arm)
   ATP [cytosol] + H2O [cytosol] + Glycerophosphodiesters [periplasm] → pmet_TRANS-RXN0-573 [cytosol]

297. transport of a glycerophosphodiester (No1), EC 7.6.2.10
   pmet_TRANS-RXN0-573 + 0.000425936 prot_TD01GL003296 → ADP + Glycerophosphodiesters + H+ + phosphate  (cytosol)
   Genes: TD01GL003296

298. transport of a glycerophosphodiester (No2), EC 7.6.2.10
   pmet_TRANS-RXN0-573 + 2.74125e-05 prot_TD01GL002126 → ADP + Glycerophosphodiesters + H+ + phosphate  (cytosol)
   Genes: TD01GL002126

299. transport of a glycerophosphodiester (No3), EC 7.6.2.10
   pmet_TRANS-RXN0-573 + 3.5276e-08 prot_TD01GL003294 → ADP + Glycerophosphodiesters + H+ + phosphate  (cytosol)
   Genes: TD01GL003294

300. transport of a glycerophosphodiester (No4), EC 7.6.2.10
   pmet_TRANS-RXN0-573 + 0.0014151 prot_TD01GL000260 → ADP + Glycerophosphodiesters + H+ + phosphate  (cytosol)
   Genes: TD01GL000260

301. transport of a glycerophosphodiester (No5), EC 7.6.2.10
   pmet_TRANS-RXN0-573 + 6.7342e-08 prot_TD01GL003293 → ADP + Glycerophosphodiesters + H+ + phosphate  (cytosol)
   Genes: TD01GL003293

302. transport of a glycerophosphodiester (No6), EC 7.6.2.10
   pmet_TRANS-RXN0-573 + 1.08778e-05 prot_TD01GL000259 → ADP + Glycerophosphodiesters + H+ + phosphate  (cytosol)
   Genes: TD01GL000259

303. transport of a glycerophosphodiester (No7), EC 7.6.2.10
   pmet_TRANS-RXN0-573 + 4.49948e-07 prot_TD01GL000261 → ADP + Glycerophosphodiesters + H+ + phosphate  (cytosol)
   Genes: TD01GL000261

304. transport of a glycerophosphodiester (No8), EC 7.6.2.10
   pmet_TRANS-RXN0-573 + 9.05318e-05 prot_TD01GL003295 → ADP + Glycerophosphodiesters + H+ + phosphate  (cytosol)
   Genes: TD01GL003295

305. transport of a glycerophosphodiester (No9), EC 7.6.2.10
   pmet_TRANS-RXN0-573 + 2.1595e-05 prot_TD01GL002125 → ADP + Glycerophosphodiesters + H+ + phosphate  (cytosol)
   Genes: TD01GL002125

306. transport of a glycerophosphodiester (No10), EC 7.6.2.10
   pmet_TRANS-RXN0-573 + 9.12759e-07 prot_TD01GL000262 → ADP + Glycerophosphodiesters + H+ + phosphate  (cytosol)
   Genes: TD01GL000262

307. biotin transporter
   BIOTIN [periplasm] → Biotin [cytosol]
   Genes: TD01GL001356

308. biotin-ATP ligase (No1), EC 6.3.4.15
   ATP + Biotin + H+ + 8.91082e-05 prot_TD01GL000171 → biotinyl-5'-adenylate + Diphosphate  (cytosol)
   Genes: TD01GL000171

309. CCCP efflux pump
   CPD-7970 [cytosol] + H+ [cytosol] → CPD-7970 [periplasm] + H+ [periplasm]
   Genes: TD01GL001036

310. diaminopimelate ABC transporter (arm)
   ATP [cytosol] + H2O [cytosol] + MESO-DIAMINOPIMELATE [periplasm] → pmet_TRANS-RXN-291 [cytosol]

311. diaminopimelate ABC transporter (No1)
   pmet_TRANS-RXN-291 + 2.70868e-06 prot_TD01GL002680 → ADP + Meso-2,6-Diaminoheptanedioate + H+ + phosphate  (cytosol)
   Genes: TD01GL002680

312. diaminopimelate ABC transporter (No2)
   pmet_TRANS-RXN-291 + 2.58741e-06 prot_TD01GL003255 → ADP + Meso-2,6-Diaminoheptanedioate + H+ + phosphate  (cytosol)
   Genes: TD01GL003255

313. diaminopimelate ABC transporter (No3)
   pmet_TRANS-RXN-291 + 1.68931e-06 prot_TD01GL001623 → ADP + Meso-2,6-Diaminoheptanedioate + H+ + phosphate  (cytosol)
   Genes: TD01GL001623

314. diaminopimelate ABC transporter (No4)
   pmet_TRANS-RXN-291 + 0.000427205 prot_TD01GL003254 → ADP + Meso-2,6-Diaminoheptanedioate + H+ + phosphate  (cytosol)
   Genes: TD01GL003254

315. diaminopimelate ABC transporter (No5)
   pmet_TRANS-RXN-291 + 6.48753e-05 prot_TD01GL003256 → ADP + Meso-2,6-Diaminoheptanedioate + H+ + phosphate  (cytosol)
   Genes: TD01GL003256

316. flavin adenine dinucleotide (FAD) export
   FAD [cytosol] → FAD [periplasm]
   Genes: TD01GL001838

317. transport of alpha-D-galactofuranose (arm)
   ATP [cytosol] + H2O [cytosol] + CPD0-2486 [periplasm] → pmet_TRANS-RXN0-491 [cytosol]

318. transport of alpha-D-galactofuranose (No1), EC 7.5.2.9
   pmet_TRANS-RXN0-491 + 1.67636e-06 prot_TD01GL003417 → ADP + CPD0-2486 + H+ + phosphate  (cytosol)
   Genes: TD01GL003417

319. transport of alpha-D-galactofuranose (No2), EC 7.5.2.9
   pmet_TRANS-RXN0-491 + 1.11521e-05 prot_TD01GL003418 → ADP + CPD0-2486 + H+ + phosphate  (cytosol)
   Genes: TD01GL003418

320. 2,3-diketo-L-gulonate:Na+ symporter
   CPD-334 [periplasm] + Sodium [periplasm] → CPD-334 [cytosol] + Sodium [cytosol]
   Genes: TD01GL002091 or TD01GL002448 or TD01GL003434 or TD01GL003006 or TD01GL003587 or TD01GL003682 or TD01GL000680 or TD01GL001006 or TD01GL003585 or TD01GL003165 or TD01GL001008 or TD01GL002092 or TD01GL002764 or TD01GL003008 or TD01GL000443 or TD01GL003542

321. water channel AqpZ
   H2O [periplasm] → H2O [cytosol]
   Genes: TD01GL003757

322. water channel AqpZ (reversible)
   H2O [cytosol] → H2O [periplasm]
   Genes: TD01GL003757

323. propionate transporter
   TRANS-RXN0-505 [periplasm] → TRANS-RXN0-505 [cytosol]
   Genes: TD01GL001350 or TD01GL001348

324. TatABCE protein export complex
   General-Protein-Substrates [cytosol] → General-Protein-Substrates [periplasm]
   Genes: TD01GL003119

325. transport of ferrichrome
   Ferrichrome [extracellular space] + H+ [periplasm] → Ferrichrome [periplasm] + H+ [extracellular space]
   Genes: TD01GL003662 or TD01GL001000

326. chenodeoxycholate efflux pump
   CPD-15189 [cytosol] + H+ [cytosol] → CPD-15189 [periplasm] + H+ [periplasm]
   Genes: TD01GL001036 or TD01GL001201 or TD01GL001039

327. transport of lipopolysaccharide (arm)
   ATP + H2O + Lipopolysaccharides → pmet_TRANS-RXN-237  (cytosol)

328. transport of lipopolysaccharide (No1), EC 7.5.2.5
   pmet_TRANS-RXN-237 [cytosol] + 0.000105464 prot_TD01GL002341 [cytosol] → ADP [cytosol] + Lipopolysaccharides [periplasm] + H+ [cytosol] + phosphate [cytosol]
   Genes: TD01GL002341

329. transport of lipopolysaccharide (No2), EC 7.5.2.5
   pmet_TRANS-RXN-237 [cytosol] + 0.000172021 prot_TD01GL000592 [cytosol] → ADP [cytosol] + Lipopolysaccharides [periplasm] + H+ [cytosol] + phosphate [cytosol]
   Genes: TD01GL000592

330. transport of lipopolysaccharide (No3), EC 7.5.2.5
   pmet_TRANS-RXN-237 [cytosol] + 0.00101654 prot_TD01GL000593 [cytosol] → ADP [cytosol] + Lipopolysaccharides [periplasm] + H+ [cytosol] + phosphate [cytosol]
   Genes: TD01GL000593

331. Na(+)-translocating NADH-quinone reductase (arm)
   Sodium + NADH + H+ + UQ → pmet_TRANS-RXN-214  (cytosol)

332. Na(+)-translocating NADH-quinone reductase (No1), EC 7.2.1.1
   pmet_TRANS-RXN-214 [cytosol] + 0.000195297 prot_TD01GL002017 [cytosol] → Sodium [periplasm] + NAD+ [cytosol] + UQH2 [cytosol]
   Genes: TD01GL002017
   Rhea 38924

333. Na(+)-translocating NADH-quinone reductase (No2), EC 7.2.1.1
   pmet_TRANS-RXN-214 [cytosol] + 0.000701064 prot_TD01GL001584 [cytosol] → Sodium [periplasm] + NAD+ [cytosol] + UQH2 [cytosol]
   Genes: TD01GL001584
   Rhea 38924

334. Na(+)-translocating NADH-quinone reductase (No3), EC 7.2.1.1
   pmet_TRANS-RXN-214 [cytosol] + 0.0219146 prot_TD01GL001587 [cytosol] → Sodium [periplasm] + NAD+ [cytosol] + UQH2 [cytosol]
   Genes: TD01GL001587
   Rhea 38924

335. Na(+)-translocating NADH-quinone reductase (No4), EC 7.2.1.1
   pmet_TRANS-RXN-214 [cytosol] + 2.55428e-06 prot_TD01GL001585 [cytosol] → Sodium [periplasm] + NAD+ [cytosol] + UQH2 [cytosol]
   Genes: TD01GL001585
   Rhea 38924

336. Na(+)-translocating NADH-quinone reductase (No5), EC 7.2.1.1
   pmet_TRANS-RXN-214 [cytosol] + 4.80234e-06 prot_TD01GL001588 [cytosol] → Sodium [periplasm] + NAD+ [cytosol] + UQH2 [cytosol]
   Genes: TD01GL001588
   Rhea 38924

337. Na(+)-translocating NADH-quinone reductase (No6), EC 7.2.1.1
   pmet_TRANS-RXN-214 [cytosol] + 3.52209e-07 prot_TD01GL001589 [cytosol] → Sodium [periplasm] + NAD+ [cytosol] + UQH2 [cytosol]
   Genes: TD01GL001589
   Rhea 38924

338. Na(+)-translocating NADH-quinone reductase (No7), EC 7.2.1.1
   pmet_TRANS-RXN-214 [cytosol] + 0.00278759 prot_TD01GL001586 [cytosol] → Sodium [periplasm] + NAD+ [cytosol] + UQH2 [cytosol]
   Genes: TD01GL001586
   Rhea 38924

339. Na(+)-translocating NADH-quinone reductase (No8), EC 7.2.1.1
   pmet_TRANS-RXN-214 [cytosol] + 0.000690092 prot_TD01GL002019 [cytosol] → Sodium [periplasm] + NAD+ [cytosol] + UQH2 [cytosol]
   Genes: TD01GL002019
   Rhea 38924

340. Na(+)-translocating NADH-quinone reductase (No9), EC 7.2.1.1
   pmet_TRANS-RXN-214 [cytosol] + 2.90112e-05 prot_TD01GL002014 [cytosol] → Sodium [periplasm] + NAD+ [cytosol] + UQH2 [cytosol]
   Genes: TD01GL002014
   Rhea 38924

341. SDS efflux pump
   CPD-8876 [cytosol] + H+ [cytosol] → CPD-8876 [periplasm] + H+ [periplasm]
   Genes: TD01GL001037 or TD01GL001036 or TD01GL002880 or TD01GL002553

342. succinate:H+ symporter;transport of succinate;succinate transporter
   2 H+ [periplasm] + Succinate [periplasm] → 2 H+ [cytosol] + Succinate [cytosol]
   Genes: TD01GL002946

343. fumarate transporter;transport of fumarate
   Fumarate [periplasm] + 2 H+ [periplasm] → Fumarate [cytosol] + 2 H+ [cytosol]
   Genes: TD01GL002946

344. copper P1B-ATPase;Cu transporting P-type ATPase;copper-transporting ATPase;Cu-ATPase (arm)
   ATP + H2O + Copper → pmet_TRANS-RXN-178  (cytosol)

345. copper P1B-ATPase;Cu transporting P-type ATPase;copper-transporting ATPase;Cu-ATPase (No1), EC 7.2.2.9
   pmet_TRANS-RXN-178 [cytosol] + 0.00331437 prot_TD01GL003041 [cytosol] → ADP [cytosol] + Cu2+ [periplasm] + H+ [cytosol] + phosphate [cytosol]
   Genes: TD01GL003041
   Rhea 10377

346. (reversible)
   Cu2+ [periplasm] → Copper [extracellular space]

347. ExchangeEP_CU+2
   Copper [extracellular space] → Cu2+ [periplasm]

348. copper P1B-ATPase;Cu transporting P-type ATPase;copper-transporting ATPase;Cu-ATPase (No2), EC 7.2.2.9
   pmet_TRANS-RXN-178 [cytosol] + 8.60648e-07 prot_TD01GL000475 [cytosol] → ADP [cytosol] + Cu2+ [periplasm] + H+ [cytosol] + phosphate [cytosol]
   Genes: TD01GL000475
   Rhea 10377

349. ExchangeEP_NA+
   Sodium [extracellular space] → Sodium [periplasm]

350. (reversible)
   Sodium [periplasm] → Sodium [extracellular space]

351. ExchangeEP_CPD-16459
   Phosphate [extracellular space] → Phosphate [periplasm]

352. (reversible)
   Phosphate [periplasm] → Phosphate [extracellular space]

353. ExchangeEP_AMMONIA
   Ammonium [extracellular space] → Ammonium [periplasm]

354. (reversible)
   Ammonium [periplasm] → Ammonium [extracellular space]

355. ExchangeEP_OXYGEN-MOLECULE
   O2 [extracellular space] → O2 [periplasm]

356. (reversible)
   O2 [periplasm] → O2 [extracellular space]

357. TransportPC_OXYGEN-MOLECULE
   O2 [periplasm] → O2 [cytosol]

358. (reversible)
   O2 [cytosol] → O2 [periplasm]

359. DNA_synthesis
   0.026166 DATP + 0.027017 DCTP + 0.027017 DGTP + 0.026166 DTTP → DNA  (cytosol)

360. RNA_synthesis
   0.175 ATP + 0.133508 CTP + 0.215096 GTP + 0.144104 UTP → rna  (cytosol)

361. ions_pool
   0.013013 Ammonium + 0.005205 Calcium + 0.005205 Chloride + 2.5e-05 Co2+ + 7e-06 Molybdate + 0.000709 Copper + 0.006715 Fe2+ + 0.007808 Iron (Fe3+) + 0.004338 Sulfate + 0.195193 Potassium + 0.008675 Magnesium + 0.000691 Manganese + 0.000323 Nickel + 0.000341 Zinc → ions  (cytosol)

362. lipids_synthesis
   0.063814 Phosphatidylethanolamine (dihexadecanoyl, n-C16:0) [periplasm] + 0.075214 Phosphatidylethanolamine (dihexadec-9enoyl, n-C16:1) [periplasm] + 0.019456 kdo2-lipid iva [extracellular space] → lipids [cytosol]

363. Poly(3-hydroxyalkanoate) synthetase (arm)
   (3R)-3-hydroxybutanoyl-CoA → pmet_PHA_synthetase  (cytosol)

364. Poly(3-hydroxyalkanoate) synthetase (No1)
   pmet_PHA_synthetase + 1.43842e-08 prot_TD01GL001170 → CoA + PHA  (cytosol)
   Genes: TD01GL001170

365. Poly(3-hydroxyalkanoate) synthetase (No2)
   pmet_PHA_synthetase + 1.98984e-07 prot_TD01GL001573 → CoA + PHA  (cytosol)
   Genes: TD01GL001573

366. Non-Growth Associated ATP maintenance (NGAM)
   ATP + H2O → ADP + H+ + phosphate  (cytosol)

367. draw_prot_TD01GL001317_GO0070271
   41.2134 prot_pool_GO0070271 → prot_TD01GL001317 [cytosol]

368. long-chain-acyl-CoA dehydrogenase (No1), EC 1.3.8.8
   ETF-Oxidized + Saturated-Fatty-Acyl-CoA + H+ + 0.000141741 prot_TD01GL001317 → ETF-Reduced + trans-2,3-dehydroacyl-CoA  (cytosol)
   Genes: TD01GL001317
   KEGG R00392

369. electron transfer flavoprotein-ubiquinone oxidoreductase (No1), EC 1.5.5.1
   ETF-Reduced + UQ + 0.0883938 prot_TD01GL002256 → ETF-Oxidized + H+ + UQH2  (cytosol)
   Genes: TD01GL002256
   Rhea 24053; KEGG R04433

370. acyl-CoA dehydrogenase (No1)
   (5Z)-dodecenoyl-CoA + ETF-Oxidized + H+ + 0.0726865 prot_TD01GL002124 → (2E,5Z)-dodecenoyl-CoA + ETF-Reduced  (cytosol)
   Genes: TD01GL002124

371. acyl-CoA dehydrogenase (No1)
   palmitoleoyl-CoA + ETF-Oxidized + H+ + 1.96192e-06 prot_TD01GL002124 → (2E,9Z)-hexadecenoyl-CoA + ETF-Reduced  (cytosol)
   Genes: TD01GL002124

372. acyl-CoA dehydrogenase (No1)
   cis-vaccenoyl-CoA + ETF-Oxidized + H+ + 1.93536e-05 prot_TD01GL002124 → (2E,11Z)-octadecenoyl-CoA + ETF-Reduced  (cytosol)
   Genes: TD01GL002124

373. acyl-CoA dehydrogenase (No1)
   (7Z)-tetradecenoyl-CoA + ETF-Oxidized + H+ + 9.70438e-06 prot_TD01GL002124 → (2E,7Z)-tetradecenoyl-CoA + ETF-Reduced  (cytosol)
   Genes: TD01GL002124

374. short-chain acyl-CoA dehydrogenase (No1), EC 1.3.8.1
   ETF-Oxidized + H+ + Saturated-Fatty-Acyl-CoA + 0.000398258 prot_TD01GL002195 → ETF-Reduced + trans-2,3-dehydroacyl-CoA  (cytosol)
   Genes: TD01GL002195
   Rhea 47197

375. glutaryl-CoA dehydrogenase (No1), EC 1.3.8.6
   ETF-Oxidized + glutaryl-CoA + 2 H+ + 1.09351e-06 prot_TD01GL000715 → CO2 + Crotonoyl-CoA + ETF-Reduced  (cytosol)
   Genes: TD01GL000715
   Rhea 13389; KEGG R02488

376. draw_prot_TD01GL003793_GO0006865
   27.7556 prot_pool_GO0006865 → prot_TD01GL003793 [cytosol]

377. draw_prot_TD01GL001104_GO0008033
   42.2123 prot_pool_GO0008033 → prot_TD01GL001104 [cytosol]

378. draw_prot_TD01GL003377_GO1901565
   50.1435 prot_pool_GO1901565 → prot_TD01GL003377 [cytosol]

379. draw_prot_TD01GL001908_Other
   9.87727 prot_pool_Other → prot_TD01GL001908 [cytosol]

380. draw_prot_TD01GL001570_Other
   40.4075 prot_pool_Other → prot_TD01GL001570 [cytosol]

381. draw_prot_TD01GL003125_Small
   59.0264 prot_pool_Small → prot_TD01GL003125 [cytosol]

382. draw_prot_TD01GL002363_GO0071554
   72.5556 prot_pool_GO0071554 → prot_TD01GL002363 [cytosol]

383. draw_prot_TD01GL001573_Other
   93.2465 prot_pool_Other → prot_TD01GL001573 [cytosol]

384. draw_prot_TD01GL002231_Other
   50.5239 prot_pool_Other → prot_TD01GL002231 [cytosol]

385. draw_prot_TD01GL002966_Other
   25.3083 prot_pool_Other → prot_TD01GL002966 [cytosol]

386. haloacid dehalogenase;S-2-haloacid dehalogenase (No1), EC 3.8.1.10, 3.8.1.2
   H2O + S-2-Haloacids + 0.00150043 prot_TD01GL002966 → (R)-2-Hydroxyacid + Halide + H+  (cytosol)
   Genes: TD01GL002966
   Rhea 11193; KEGG R03830

387. draw_prot_TD01GL000590_GO0018193
   41.2629 prot_pool_GO0018193 → prot_TD01GL000590 [cytosol]

388. draw_prot_TD01GL001411_GO0070271
   52.2901 prot_pool_GO0070271 → prot_TD01GL001411 [cytosol]

389. draw_prot_TD01GL001134_GO0008033
   31.188 prot_pool_GO0008033 → prot_TD01GL001134 [cytosol]

390. draw_prot_TD01GL003378_GO1901565
   29.2537 prot_pool_GO1901565 → prot_TD01GL003378 [cytosol]

391. draw_prot_TD01GL003172_Other
   23.9982 prot_pool_Other → prot_TD01GL003172 [cytosol]

392. draw_prot_TD01GL001190_Other
   31.0558 prot_pool_Other → prot_TD01GL001190 [cytosol]

393. protein-(glutamine-N5) methyltransferase (No1), EC 2.1.1.297
   -Gln- + S-Adenosyl-L-methionine + 0.00186018 prot_TD01GL001190 → S-Adenosyl-L-homocysteine + H+ + N(5)-methyl-L-glutamine residue  (cytosol)
   Genes: TD01GL001190
   Rhea 42897

394. draw_prot_TD01GL000930_GO0046034
   38.585 prot_pool_GO0046034 → prot_TD01GL000930 [cytosol]

395. draw_prot_TD01GL002476_GO0071554
   263.967 prot_pool_GO0071554 → prot_TD01GL002476 [cytosol]

396. draw_prot_TD01GL002045_Other
   40.0324 prot_pool_Other → prot_TD01GL002045 [cytosol]

397. draw_prot_TD01GL002055_Other
   26.6653 prot_pool_Other → prot_TD01GL002055 [cytosol]

398. draw_prot_TD01GL001220_Other
   30.2676 prot_pool_Other → prot_TD01GL001220 [cytosol]

399. draw_prot_TD01GL000170_Other
   67.2238 prot_pool_Other → prot_TD01GL000170 [cytosol]

400. draw_prot_TD01GL001101_GO0018193
   43.1957 prot_pool_GO0018193 → prot_TD01GL001101 [cytosol]

401. draw_prot_TD01GL001719_GO0070271
   31.8491 prot_pool_GO0070271 → prot_TD01GL001719 [cytosol]

402. draw_prot_TD01GL001176_GO0008033
   49.8376 prot_pool_GO0008033 → prot_TD01GL001176 [cytosol]

403. draw_prot_TD01GL003379_GO1901565
   50.7996 prot_pool_GO1901565 → prot_TD01GL003379 [cytosol]

404. draw_prot_TD01GL003023_Other
   44.2368 prot_pool_Other → prot_TD01GL003023 [cytosol]

405. draw_prot_TD01GL002207_Other
   63.0971 prot_pool_Other → prot_TD01GL002207 [cytosol]

406. draw_prot_TD01GL001365_GO0046034
   92.6105 prot_pool_GO0046034 → prot_TD01GL001365 [cytosol]